Nitrogen metabolism in Listeria monocytogenes serotype 1/2a str. 08-6997
Subsystem of 1196184.3 (emmamglass/PATHGENN), a genome-scale metabolic model of Listeria monocytogenes serotype 1/2a str. 08-6997. It holds 4 reactions and 7 genes.
The model file names no subsystems; reactions are grouped by the subsystem or pathway that their identifiers have in BiGG, VMH, KEGG or MetaCyc, so a group may be only a fragment of its pathway.
Gene identifiers with a prefix, such as lmo:lmo1835, appear to be sequence matches in KEGG and can belong to other species.

1. ATP:carbamate phosphotransferase (rxn01016_c), EC 2.7.2.2
   Carbamate + ATP ⇌ ADP + Carbamoylphosphate  (cytosol)
   Genes: lmo:lmo1835 or lmo:lmo1836 or haxi:HAALTHF_04080n or lmo:lmo0039

2. reduced ferredoxin:dinitrogen oxidoreductase (ATP-hydrolysing) (rxn06874_c), EC 1.18.6.1
   N2 + 8 Reducedferredoxin + 16 H2O + 16 ATP ⇌ 8 Oxidizedferredoxin + H2 + 16 ADP + 16 Phosphate + 2 NH3 + 6 H+  (cytosol)
   Genes: cad:Curi_c03680

3. ethylnitronate:oxygen 2-oxidoreductase (nitrite-forming) (rxn14250_c), EC 1.13.12.16
   Ethylnitronate + O2 + H+ + FMNH2 ⇌ Nitrite + H2O + FMN + Acetaldehyde  (cytosol)
   Genes: amic:Ami3637_09295

4. ammonium-hydroxide:NADP+ oxidoreductase (rxn14028_c), EC 1.7.1.4
   3 NADH + 4 H+ + Nitrite → NH4OH + H2O + 3 NAD  (cytosol)
   Genes: tma:TM0754